One subsystem of KBase model GCF_000015285.1, a genome-scale metabolic model of Psychromonas ingrahamii 37: 18 reactions and 13 genes.
The model file names no subsystems; reactions are grouped by the subsystem or pathway that their identifiers have in BiGG, VMH, KEGG or MetaCyc, so a group may be only a fragment of its pathway.

1. phosphoenolpyruvate:D-arabinose-5-phosphate C-(1-carboxyvinyl)transferase (phosphate-hydrolysing, 2-carboxy-2-oxoethyl-forming), EC 2.5.1.55, 4.1.2.16
   H2O + Phosphoenolpyruvate + D-Arabinose5-phosphate => Phosphate + 3-Deoxy-D-manno-octulosonate8-phosphate  (cytosol)
   Genes: PING_RS08425

2. 3-Deoxy-D-manno-octulosonate-8-phosphate 8-phosphohydrolase, EC 3.1.3.45
   H2O + 3-Deoxy-D-manno-octulosonate8-phosphate => Phosphate + KDO  (cytosol)
   Genes: PING_RS14885

3. CTP:3-deoxy-D-manno-octulosonate cytidylyltransferase, EC 2.7.7.38
   CTP + KDO => PPi + H+ + CMP-KDO  (cytosol)
   Genes: PING_RS04750

4. CMP-3-deoxy-D-manno-oct-2-ulosonate:(KDO)-lipid IVA 3-deoxy-D-manno-oct-2-ulosonate transferase, EC 2.4.99.13
   CMP-KDO + KDO-lipid IV(A) => CMP + H+ + kdo2-lipid iva  (cytosol)

5. Endotoxin Synthesis (lauroyl transferase), EC 2.3.1.-, 2.3.1.241
   kdo2-lipid iva + Dodecanoyl-ACP => Lauroyl-KDO2-lipid IV(A) + ACP  (cytosol)
   Genes: PING_RS01000 and PING_RS10245

6. Endotoxin Synthesis (myristoyl transferase), EC 2.3.1.-
   Lauroyl-KDO2-lipid IV(A) + Myristoyl-ACP => kdo2-lipid a + ACP  (cytosol)

7. CMP-3-deoxy-D-manno-oct-2-ulosonate:lipid IVA 3-deoxy-D-manno-oct-2-ulosonate transferase, EC 2.4.99.12
   CMP-KDO + Lipid IV(A) => CMP + H+ + KDO-lipid IV(A)  (cytosol)

8. (R)-3-Hydroxytetradecanoly-[acyl-carrier-protein]:UDP-N-acetyl-glucosamine 3-O-(3-hydroxytetradecanoyl)transferase, EC 2.3.1.129
   UDP-N-acetylglucosamine + H+ + HMA => UDP-3-O-(beta-hydroxymyristoyl)-N-acetylglucosamine + ACP  (cytosol)
   Genes: PING_RS15270

9. UDP-3-O-[(3R)-3-hydroxymyristoyl]-N-acetylglucosamine amidohydrolase, EC 3.5.1.108
   H2O + UDP-3-O-(beta-hydroxymyristoyl)-N-acetylglucosamine <=> Acetate + UDP-3-O-(beta-hydroxymyristoyl)-D-glucosamine  (cytosol)
   Genes: PING_RS06095

10. (3R)-3-hydroxymyristoyl-[acyl-carrier protein]:UDP-3-O-[(3R)-3-hydroxymyristoyl]-alpha-D-glucosamine N-acetyltransferase, EC 2.3.1.191
   UDP-3-O-(beta-hydroxymyristoyl)-D-glucosamine + HMA => UDP-2,3-bis(3-hydroxytetradecanoyl)glucosamine + ACP  (cytosol)
   Genes: PING_RS15280

11. UDP-2,3-bis(3-hydroxytetradecanoyl)glucosamine:2,3-bis-(3-hydroxytetradecanoyl)-alpha-D-glucosaminyl-1-phosphate 2,3-bis(3-hydroxytetradecanoyl)-glucosaminyltransferase, EC 2.4.1.182
   UDP-2,3-bis(3-hydroxytetradecanoyl)glucosamine + Lipid X <=> UDP + Lipid A disaccharide  (cytosol)
   Genes: PING_RS15265

12. ATP:2,3,2',3'-tetrakis(3-hydroxytetradecanoyl)-D-glucosaminyl-beta-D-1,6-glucosaminyl-alpha-phosphate 4-O'-phosphotransferase, EC 2.7.1.130
   ATP + Lipid A disaccharide <=> ADP + H+ + Lipid IV(A)  (cytosol)
   Genes: PING_RS04740

13. UDP-2,3-bis[(3R)-3-hydroxymyristoyl]-alpha-D-glucosamine 2,3-bis[(3R)-3-hydroxymyristoyl]-beta-D-glucosaminyl 1-phosphate phosphohydrolase, EC 3.6.1.54
   H2O + UDP-2,3-bis(3-hydroxytetradecanoyl)glucosamine => 2 H+ + UMP + Lipid X  (cytosol)
   Genes: PING_RS11275

14. D-glycero-beta-D-manno-heptose-7-phosphate aldose-ketose-isomerase, EC 5.3.1.28
   Sedoheptulose7-phosphate => D-Glycero-D-manno-heptose7-phosphate  (cytosol)

15. ATP:D-glycero-beta-D-manno-heptose 7-phosphate 1-phosphotransferase, EC 2.7.1.167
   ATP + D-Glycero-D-manno-heptose7-phosphate => ADP + H+ + D-Glycero-D-manno-heptose1-7-bisphosphate  (cytosol)

16. D-glycero-beta-D-manno-heptose 1,7-bisphosphate 7-phosphohydrolase, EC 3.1.3.82
   H2O + D-Glycero-D-manno-heptose1-7-bisphosphate => Phosphate + D-Glycero-D-manno-heptose1-phosphate  (cytosol)
   Genes: PING_RS16955

17. ATP:D-glycero-beta-D-manno-heptose 1-phosphate adenylyltransferase, EC 2.7.7.70
   ATP + D-Glycero-D-manno-heptose1-phosphate => PPi + ADP-D-glycero-D-manno-heptose  (cytosol)

18. ADP-D-glycero-D-manno-heptose 6-epimerase, EC 5.1.3.20
   ADP-D-glycero-D-manno-heptose <=> ADP-L-glycero-D-manno-heptose  (cytosol)
   Genes: PING_RS01800

Subsystem: Lipopolysaccharide biosynthesis